Genome-scale model of Yarrowia lipolytica (edkerk/YarrowiaLipolytica-GEM): Pyrimidine metabolism
Organism: an organism or community that the file does not name
64 reactions.

- H2O + CMP → phosphate + cytidine in the cytoplasm. 5'-nucleotidase (CMP) (EC 3.1.3.5), no gene assigned.
- H+ + H2O + cytidine → ammonium + uridine in the cytoplasm. cytidine deaminase (EC 3.5.4.5), no gene assigned.
- ATP + uridine → H+ + ADP + UMP in the cytoplasm. uridine kinase (ATP:uridine) (EC 2.7.1.48), no gene assigned.
- H2O + UMP → phosphate + uridine in the cytoplasm. 5'-nucleotidase (UMP) (EC 3.1.3.5), no gene assigned.
- uridine + GTP → H+ + UMP + GDP in the cytoplasm. uridine kinase (GTP:uridine) (EC 2.7.1.48), no gene assigned.
- ATP + UMP → UDP + ADP in the cytoplasm. UMP kinase (EC 2.7.4.14), no gene assigned.
- uridine + UTP ⇌ H+ + UDP + UMP in the cytoplasm. UTP:uridine 5'-phosphotransferase (EC 2.7.1.48), no gene assigned.
- uridine + ITP ⇌ H+ + UMP + IDP in the cytoplasm. ITP:uridine 5'-phosphotransferase (EC 2.7.1.48), no gene assigned.
- uridine + dATP ⇌ H+ + UMP + dADP in the cytoplasm. dATP:uridine 5'-phosphotransferase (EC 2.7.1.48), no gene assigned.
- uridine + dGTP ⇌ H+ + UMP + dGDP in the cytoplasm. dGTP:uridine 5'-phosphotransferase (EC 2.7.1.48), no gene assigned.
- uridine + dTTP ⇌ H+ + UMP + dTDP in the cytoplasm. dTTP:uridine 5'-phosphotransferase (EC 2.7.1.48), no gene assigned.
- uridine + dCTP ⇌ H+ + UMP + dCDP in the cytoplasm. dCTP:uridine 5'-phosphotransferase (EC 2.7.1.48), no gene assigned.
- uridine + dUTP ⇌ H+ + UMP + dUDP in the cytoplasm. dUTP:uridine 5'-phosphotransferase (EC 2.7.1.48), no gene assigned.
- ATP + dUDP ⇌ ADP + dUTP in the cytoplasm. nucleoside diphosphate kinase (EC 2.7.4.6), no gene assigned.
- H2O + dUTP → H+ + diphosphate + dUMP in the cytoplasm. dUTP diphosphatase (EC 3.6.1.23), no gene assigned.
- H+ + H2O + dCMP ⇌ ammonium + dUMP in the cytoplasm. dCMP deaminase (EC 3.5.4.12), no gene assigned.
- 5,10-methylenetetrahydrofolate + dUMP → dihydrofolic acid + dTMP in the cytoplasm. thymidylate synthase (EC 2.1.1.45), no gene assigned.
- ATP + dTMP → ADP + dTDP in the cytoplasm. dTMP kinase (EC 2.7.4.9), no gene assigned.
- ATP + dTDP → ADP + dTTP in the cytoplasm. nucleoside diphosphate kinase (EC 2.7.4.6), no gene assigned.
- cytidine + dTTP ⇌ H+ + CMP + dTDP in the cytoplasm. dTTP:cytidine 5'-phosphotransferase (EC 2.7.1.48), no gene assigned.
- H2O + dTDP → H+ + phosphate + dTMP in the cytoplasm. dTDP phosphohydrolase (EC 3.6.1.5), no gene assigned.
- H2O + dTMP → phosphate + thymidine in the cytoplasm. 5'-nucleotidase (dTMP) (EC 3.1.3.5), no gene assigned.
- phosphate + thymidine ⇌ 2-deoxy-D-ribofuranose 1-phosphate + thymine in the cytoplasm. thymidine phosphorylase (EC 2.4.2.4), no gene assigned.
- phosphate + 2'-deoxyuridine ⇌ uracil + 2-deoxy-D-ribofuranose 1-phosphate in the cytoplasm. deoxyuridine phosphorylase (EC 2.4.2.1), no gene assigned.
- PRPP + uracil → UMP + diphosphate in the cytoplasm. uracil phosphoribosyltransferase (EC 2.4.2.9), no gene assigned.
- H2O + dTTP → H+ + phosphate + dTDP in the cytoplasm. dTTP nucleotidohydrolase (EC 3.6.1.5), no gene assigned.
- ATP + dUMP → ADP + dUDP in the cytoplasm. uridylate kinase (dUMP) (EC 2.7.4.9), no gene assigned.
- cytidine + dUTP ⇌ H+ + CMP + dUDP in the cytoplasm. dUTP:cytidine 5'-phosphotransferase (EC 2.7.1.48), no gene assigned.
- ATP + dCDP → ADP + dCTP in the cytoplasm. nucleoside diphosphate kinase (EC 2.7.4.6), no gene assigned.
- H+ + H2O + dCTP → ammonium + dUTP in the cytoplasm. dCTP deaminase (EC 3.5.4.12), no gene assigned.
- cytidine + dCTP ⇌ H+ + CMP + dCDP in the cytoplasm. dCTP:cytidine 5'-phosphotransferase (EC 2.7.1.48), no gene assigned.
- ATP + dCMP ⇌ ADP + dCDP in the cytoplasm. cytidylate kinase (dCMP) (EC 2.7.4.14), no gene assigned.
- cytidine + dGTP ⇌ H+ + CMP + dGDP in the cytoplasm. dGTP:cytidine 5'-phosphotransferase (EC 2.7.1.48), no gene assigned.
- cytidine + dATP ⇌ H+ + CMP + dADP in the cytoplasm. dATP:cytidine 5'-phosphotransferase (EC 2.7.1.48), no gene assigned.
- cytidine + ITP ⇌ H+ + CMP + IDP in the cytoplasm. ITP:cytidine 5'-phosphotransferase (EC 2.7.1.48), no gene assigned.
- cytidine + GTP → H+ + CMP + GDP in the cytoplasm. cytidine kinase (GTP) (EC 2.7.1.48), no gene assigned.
- ATP + cytidine ⇌ H+ + CMP + ADP in the cytoplasm. ATP:cytidine 5'-phosphotransferase (EC 2.7.1.48), no gene assigned.
- cytidine + UTP ⇌ H+ + UDP + CMP in the cytoplasm. UTP:cytidine 5'-phosphotransferase (EC 2.7.1.48), no gene assigned.
- H2O + L-glutamine + 2 ATP + bicarbonate → 2 H+ + phosphate + L-glutamate + 2 ADP + carbamoyl phosphate in the cytoplasm. carbamoyl-phosphate synthase (glutamine-hydrolysing) (EC 6.3.5.5), no gene assigned.
- L-aspartate + carbamoyl phosphate → H+ + phosphate + N-carbamoyl-L-aspartate in the cytoplasm. aspartate carbamoyltransferase (EC 2.1.3.2), no gene assigned.
- H2O + (S)-dihydroorotate ⇌ H+ + N-carbamoyl-L-aspartate in the cytoplasm. dihydroorotase (EC 3.5.2.3), no gene assigned.
- H+ + H2O + cytosine → ammonium + uracil in the cytoplasm. cytosine deaminase (EC 3.5.4.1), no gene assigned.
- fumarate + (S)-dihydroorotate → orotate + succinate in the cytoplasm. dihydoorotic acid dehydrogenase (EC 1.3.98.1), no gene assigned.
- diphosphate + orotidine 5'-(dihydrogen phosphate) ⇌ PRPP + orotate in the cytoplasm. orotate phosphoribosyltransferase (EC 2.4.2.10), no gene assigned.
- UDP + H2O → H+ + phosphate + UMP in the cytoplasm. nucleoside diphosphatase (EC 3.6.1.5), no gene assigned.
- UDP + ATP → ADP + UTP in the cytoplasm. nucleoside-diphosphate kinase (ATP:UDP) (EC 2.7.4.6), no gene assigned.
- H2O + L-glutamine + ATP + UTP → 2 H+ + phosphate + L-glutamate + ADP + CTP in the cytoplasm. CTP synthase (glutamine) (EC 6.3.4.2), no gene assigned.
- H2O + CTP → H+ + phosphate + CDP in the cytoplasm. nucleoside triphosphatase (EC 3.6.1.5), no gene assigned.
- H2O + CDP → H+ + phosphate + CMP in the cytoplasm. nucleoside diphosphatase (EC 3.6.1.5), no gene assigned.
- ATP + CDP → ADP + CTP in the cytoplasm. nucleoside diphosphate kinase (EC 2.7.4.6), no gene assigned.
- CTP + TRX1 → H2O + dCTP + TRX1-disulphide in the cytoplasm. ribonucleoside-triphosphate reductase (CTP) (EC 1.17.4.2), no gene assigned.
- H+ + NADPH + TRX1-disulphide → NADP(+) + TRX1 in the cytoplasm. thioredoxin reductase (NADPH) (EC 1.8.1.9), no gene assigned.
- UTP + TRX1 → H2O + dUTP + TRX1-disulphide in the cytoplasm. ribonucleoside-triphosphate reductase (UTP) (EC 1.17.4.2), no gene assigned.
- CDP + TRX1 → H2O + TRX1-disulphide + dCDP in the cytoplasm. ribonucleotide reductase (EC 1.17.4.1), no gene assigned.
- UDP + TRX1 → H2O + TRX1-disulphide + dUDP in the cytoplasm. ribonucleotide reductase (EC 1.17.4.1), no gene assigned.
- ammonium + ATP + UTP → 2 H+ + phosphate + ADP + CTP in the cytoplasm. CTP synthase (NH3) (EC 6.3.4.2), no gene assigned.
- H2O + UTP → H+ + UDP + phosphate in the cytoplasm. nucleoside triphosphatase (EC 3.6.1.5), no gene assigned.
- H2O + UTP → H+ + UMP + diphosphate in the cytoplasm. Uridine triphosphate pyrophosphohydrolase (EC 3.6.1.19), no gene assigned.
- H+ + orotidine 5'-(dihydrogen phosphate) → CO2 + UMP in the cytoplasm. orotidine-5'-phosphate decarboxylase (EC 4.1.1.23), no gene assigned.
- H+ + NADPH + TRX1-disulphide → NADP(+) + TRX1 in the mitochondrion. thioredoxin reductase (NADPH) (EC 1.8.1.9), no gene assigned.
- H2O + dCMP → phosphate + deoxycytidine in the cytoplasm. 5'-nucleotidase (dCMP) (EC 3.1.3.5), no gene assigned.
- H+ + H2O + deoxycytidine → ammonium + 2'-deoxyuridine in the cytoplasm. deoxycytidine deaminase (EC 3.5.4.5), no gene assigned.
- CMP + ATP → ADP + CDP in the cytoplasm. cytidylate kinase (CMP) (EC 2.7.4.14), no gene assigned.
- TRX1 [nucleus] + UDP [nucleus] → H2O [cytoplasm] + TRX1-disulphide [nucleus] + dUDP [nucleus]. ribonucleotide reductase (EC 1.17.4.1), no gene assigned.